Glycerolipid metabolism in Prevotella nigrescens
Subsystem of 28133.90 (emmamglass/PATHGENN), a genome-scale metabolic model of Prevotella nigrescens. It holds 3 reactions and 7 genes.
The model file names no subsystems; reactions are grouped by the subsystem or pathway that their identifiers have in BiGG, VMH, KEGG or MetaCyc, so a group may be only a fragment of its pathway.
Gene identifiers with a prefix, such as emar:D1013_12115, appear to be sequence matches in KEGG and can belong to other species.

1. Phosphatidylglycerol:Membrane-Derived-Oligosaccharide-D-Glucose Glycerophosphotransferase (rxn06850_c), EC 2.7.8.20
   Diglucosyl-diacylglycerol + Phosphatidylglycerol <-> Glycerophosphoglycoglycerolipid + 1,2-Diacyl-sn-glycerol  (cytosol)
   Genes: emar:D1013_12115 or fcm:BIW12_12800 or pswu:SY83_20815

2. UDPglucose:1,2-diacylglycerol 3-D-glucosyltransferase (rxn06219_c), EC 2.4.1.157, 2.4.1.336
   UDP-glucose + 1,2-Diacyl-sn-glycerol <-> Glcbeta1->3acyl2Gro + UDP  (cytosol)
   Genes: ocy:OSSY52_22400 or tvn:NIES2134_117790

3. ATP:1,2-diacylglycerol 3-phosphotransferase (rxn06139_c), EC 2.7.1.107
   ATP + 1,2-Diacyl-sn-glycerol <-> 1,2-diacyl-sn-glycerol 3-phosphate + ADP + H+  (cytosol)
   Genes: bfb:VU15_04370 or pfus:ADJ77_02965